Cardiolipin Biosynthesis CL(a-13:0/14:0/21:0/i-21:0) (SMP0309401)

Organism: Mus musculus
Category: Metabolite Pathway / Metabolic

Description:
Cardiolipin (CL) is an important component of the inner mitochondrial membrane where it constitutes about 20% of the total lipid composition. It is essential for the optimal function of numerous enzymes that are involved in mitochondrial energy metabolism (Wikipedia). Cardiolipin biosynthesis occurs mainly in the mitochondria, but there also exists an alternative synthesis route for CDP-diacylglycerol that takes place in the endoplasmic reticulum. This second route may supplement this pathway. All membrane-localized enzymes are coloured dark green in the image. First, dihydroxyacetone phosphate (or glycerone phosphate) from glycolysis is used by the cytosolic enzyme glycerol-3-phosphate dehydrogenase [NAD(+)] to synthesize sn-glycerol 3-phosphate. Second, the mitochondrial outer membrane enzyme glycerol-3-phosphate acyltransferase esterifies an acyl-group to the sn-1 position of sn-glycerol 3-phosphate to form 1-acyl-sn-glycerol 3-phosphate (lysophosphatidic acid or LPA). Third, the enzyme 1-acyl-sn-glycerol-3-phosphate acyltransferase converts LPA into phosphatidic acid (PA or 1,2-diacyl-sn-glycerol 3-phosphate) by esterifying an acyl-group to the sn-2 position of the glycerol backbone. PA is then transferred to the inner mitochondrial membrane to continue cardiolipin synthesis. Fourth, magnesium-dependent phosphatidate cytidylyltransferase catalyzes the conversion of PA into CDP-diacylglycerol. Fifth, CDP-diacylglycerol--glycerol-3-phosphate 3-phosphatidyltransferase synthesizes phosphatidylglycerophosphate (PGP). Sixth, phosphatidylglycerophosphatase and protein-tyrosine phosphatase dephosphorylates PGP to form phosphatidylglycerol (PG). Last, cardiolipin synthase catalyzes the synthesis of cardiolipin by transferring a phosphatidyl group from a second CDP-diacylglycerol to PG. It requires a divalent metal cation cofactor.

References:
PMID 3027100, PMID 3755721, PMID 3015943, PMID 1721057, PMID 16682971, PMID 16141072